One subsystem of AGORA2 Escherichia coli STEC EH250, a genome-scale metabolic model of Escherichia coli STEC EH250, version 2.01: 20 reactions and 22 genes.

- 5 Methyltetrahydropteroyltri L glutamate + S-Adenosyl-L-homocysteine + H+ <-> S-Adenosyl-L-methionine + Tetrahydropteroyltri L glutamate in the cytosol. Methyltransferase (EC 2.1.1.-), encoded by ECSTECEH250_RS03135.
- S-Adenosyl-L-homocysteine + H2O <-> Adenine + S-Ribosyl-L-homocysteine in the cytosol. S-adenosylhomocysteine nucleosidase reversible (EC 3.2.2.9), encoded by ECSTECEH250_RS22400 and ECSTECEH250_RS22400.
- S-Ribosyl-L-homocysteine -> 4,5-dihydroxy-2,3-pentanedione + L-homocysteine in the cytosol. S-ribosylhomocysteine cleavage enzyme (EC 4.4.1.21), encoded by ECSTECEH250_RS09175.
- L-homocysteine + L-serine -> L-cystathionine + H2O in the cytosol. Cystathionine Beta-Synthase (EC 4.2.1.22), encoded by 754087.3.2918_5.peg or 754087.3.2927_7.peg.
- L-cystathionine + H2O -> L-homocysteine + Ammonium + Pyruvate in the cytosol. cystathionine b-lyase (EC 4.4.1.8), encoded by 754087.3.3642_18.peg.
- 5-Methyltetrahydrofolate + L-homocysteine -> H+ + L-methionine + 5,6,7,8-Tetrahydrofolate in the cytosol. Methionine Synthase (EC 2.1.1.13), encoded by 754087.3.4693.peg.
- ATP + H2O + L-methionine -> S-Adenosyl-L-methionine + phosphate + Diphosphate in the cytosol. Methionine Adenosyltransferase (EC 2.5.1.6), encoded by ECSTECEH250_RS07940.
- L-Methionine Sulfoxide + Reduced thioredoxin <-> H2O + L-methionine + Oxidized thioredoxin in the cytosol. L-methionine-S-oxide reductase, reversible (EC 1.8.4.13, 1.8.4.14), encoded by ECSTECEH250_RS01110.
- O-Acetyl-L-serine + Reduced thioredoxin + thiosulfate(2-) <-> Acetate + L-cysteine + H+ + Sulfite + Oxidized thioredoxin in the cytosol. cysteine synthase (Thiosulfate) (EC 2.5.1.47), encoded by ECSTECEH250_RS10335.
- L-cysteine + H2O -> Hydrogen sulfide + Ammonium + Pyruvate in the cytosol. Cysteine Desulfhydrase (EC 4.4.1.1), encoded by ECSTECEH250_RS07100.
- O-Acetyl-L-serine + Hydrogen sulfide -> Acetate + L-cysteine + H+ in the cytosol. cysteine synthase (EC 2.5.1.47), encoded by 754087.3.2918_5.peg or 754087.3.2927_7.peg.
- O-Acetyl-L-homoserine + L-cysteine -> Acetate + L-cystathionine + H+ in the cytosol. O-Acetyl-L-homoserine succinate-lyase (adding cysteine) (EC 2.5.1.48), encoded by 754087.3.4625.peg.
- L-cysteine + O-Succinyl-L-homoserine <-> L-cystathionine + H+ + Succinate in the cytosol. O-succinylhomoserine lyase reversible (EC 4.2.99.9), encoded by ECSTECEH250_RS02580.
- H2O + O-Succinyl-L-homoserine <-> 2-Oxobutanoate + H+ + Ammonium + Succinate in the cytosol. O-succinylhomoserine lyase (elimination), reversible (EC 4.2.99.9), encoded by ECSTECEH250_RS02580.
- 5 Methyltetrahydropteroyltri L glutamate + L-homocysteine -> L-methionine + Tetrahydropteroyltri L glutamate in the cytosol. 5 methyltetrahydropteroyltriglutamate homocysteine S methyltransferase (EC 2.1.1.14), encoded by 754087.3.4510_18.peg.
- L-homoserine + Succinyl-CoA -> CoA + O-Succinyl-L-homoserine in the cytosol. homoserine O-succinyltransferase (EC 2.3.1.46), encoded by 754087.3.4686.peg.
- Phosphoadenosine phosphosulfate + Reduced thioredoxin -> 2 H+ + adenosine 3,5-bismonophosphate(4-) + Sulfite + Oxidized thioredoxin in the cytosol. RE3009C, encoded by ECSTECEH250_RS08795 and unknown gene.
- Acetyl-CoA + L-serine -> O-Acetyl-L-serine + CoA in the cytosol. Serine acetyltransferase (EC 2.3.1.30), encoded by 754087.3.421_4.peg or 754087.3.4223_1.peg.
- 2-keto-4-methylthiobutyrate + L-glutamate -> 2-Oxoglutarate + L-methionine in the cytosol. 2-keto-4-methylthiobutyrate transamination (EC 2.6.1.5, 2.6.1.57), encoded by ECSTECEH250_RS20345.
- L-serine -> Ammonium + Pyruvate in the cytosol. L-Serine Ammonia-Lyase Ec:4.3.1.17, encoded by (ECSTECEH250_RS08625 or ECSTECEH250_RS06620 or ECSTECEH250_RS13260) and (ECSTECEH250_RS13260 or ECSTECEH250_RS06620 or ECSTECEH250_RS08625).

Subsystem: Methionine and cysteine metabolism